De Novo Triacylglycerol Biosynthesis TG(22:5(4Z,7Z,10Z,13Z,16Z)/24:1(15Z)/20:5(5Z,8Z,11Z,14Z,17Z)) (SMP0025538, PW026413)

Organism: Homo sapiens
Category: Metabolic

Summary
A triglyceride (TG, triacylglycerol, TAG, or triacylglyceride) is an ester derived from glycerol and three fatty acids. Triglycerides are the main constituents of body fat in humans and other animals, as well as vegetable fat. They are also present in the blood to enable the bidirectional transference of adipose fat and blood glucose from the liver, and are a major component of human skin oils. (Wikipedia) De novo biosynthesis of triglycerides is also known as the phosphatidic acid pathway, and it is mainly associated with the liver and adipose tissue. All membrane-localized enzymes are coloured dark green in the image. First, dihydroxyacetone phosphate (or glycerone phosphate) from glycolysis is used by the cytosolic enzyme glycerol-3-phosphate dehydrogenase [NAD(+)] to synthesize sn-glycerol 3-phosphate. Second, the mitochondrial outer membrane enzyme glycerol-3-phosphate acyltransferase esterifies an acyl-group to the sn-1 position of sn-glycerol 3-phosphate to form 1-acyl-sn-glycerol 3-phosphate (lysophosphatidic acid or LPA). The next three steps are localized to the endoplasmic reticulum membrane. The enzyme 1-acyl-sn-glycerol-3-phosphate acyltransferase converts LPA into phosphatidic acid (1,2-diacyl-sn-glycerol 3-phosphate) by esterifying an acyl-group to the sn-2 position of the glycerol backbone. Next, magnesium-dependent phosphatidate phosphatase catalyzes the conversion of phosphatidic acid into diacylglycerol. Last, the enzyme diacylglycerol O-acyltransferase synthesizes triacylglycerol from diacylglycerol and a fatty acyl-CoA.

Reactions
1. NADH + Dihydroxyacetone phosphate + Hydrogen Ion => NAD + Glycerol 3-phosphate; catalysed by Glycerol-3-phosphate dehydrogenase [NAD(+)], cytoplasmic (GPD1)
2. Osbondoyl-CoA + Glycerol 3-phosphate => Coenzyme A + LPA(22:5(4Z,7Z,10Z,13Z,16Z)/0:0); catalysed by Glycerol-3-phosphate acyltransferase 1, mitochondrial (GPAM)
3. Nervonoyl-CoA + LPA(22:5(4Z,7Z,10Z,13Z,16Z)/0:0) => Coenzyme A + PA(22:5(4Z,7Z,10Z,13Z,16Z)/24:1(15Z)); catalysed by 1-acyl-sn-glycerol-3-phosphate acyltransferase alpha (AGPAT1)
4. Water + PA(22:5(4Z,7Z,10Z,13Z,16Z)/24:1(15Z)) => DG(22:5(4Z,7Z,10Z,13Z,16Z)/24:1(15Z)/0:0) + Phosphate; catalysed by Phosphatidate phosphatase LPIN1 (LPIN1)
5. DG(22:5(4Z,7Z,10Z,13Z,16Z)/24:1(15Z)/0:0) + Eicosapentaenoyl-CoA => Coenzyme A + TG(22:5(4Z,7Z,10Z,13Z,16Z)/24:1(15Z)/20:5(5Z,8Z,11Z,14Z,17Z)); catalysed by Diacylglycerol O-acyltransferase 1 (DGAT1)

Linked pathways
Glycolysis via Dihydroxyacetone phosphate

Proteins
Glycerol-3-phosphate acyltransferase 1, mitochondrial (GPAM, Q9HCL2); Glycerol-3-phosphate dehydrogenase [NAD(+)], cytoplasmic (GPD1, P21695); 1-acyl-sn-glycerol-3-phosphate acyltransferase alpha (AGPAT1, Q99943); Diacylglycerol O-acyltransferase 1 (DGAT1, O75907); Phosphatidate phosphatase LPIN1 (LPIN1, Q14693)

Metabolites
Coenzyme A; DG(22:5(4Z,7Z,10Z,13Z,16Z)/24:1(15Z)/0:0); Dihydroxyacetone phosphate; Eicosapentaenoyl-CoA; Glycerol 3-phosphate; Hydrogen Ion; LPA(22:5(4Z,7Z,10Z,13Z,16Z)/0:0); NAD; NADH; Nervonoyl-CoA; Osbondoyl-CoA; PA(22:5(4Z,7Z,10Z,13Z,16Z)/24:1(15Z)); Phosphate; TG(22:5(4Z,7Z,10Z,13Z,16Z)/24:1(15Z)/20:5(5Z,8Z,11Z,14Z,17Z)); Water

References
PMID 18238778, PMID 21873652, PMID 16214399, PMID 8944226, PMID 24549054, PMID 7772607, PMID 14702039, PMID 17974005